Path2Models BMID000000141550: Tyrosine metabolism
Organism: Carboxydothermus hydrogenoformans (strain Z-2901 / DSM 6008)
7 reactions and 5 genes.
The model assigns no subsystems; reactions are grouped by the KEGG pathway of their KEGG reaction, so a group may be only a fragment of its pathway. Arrows are two-way because the pipeline did not curate directions.

1. 3,4-dihydroxyphenylethyleneglycol:NAD+ oxidoreductase, EC 1.1.1.1
   3,4-dihydroxyphenylethyleneglycol + NAD(+) <-> H(+) + NADH(2-) + 3,4-dihydroxymandelaldehyde  (intracellular)
   Genes: CHY_0925

2. 4-hydroxyphenylacetate,NADH:oxygen oxidoreductase (3-hydroxylating), EC 1.14.14.9
   H2O + (3,4-dihydroxyphenyl)acetate + NAD(+) <-> H(+) + NADH(2-) + dioxygen + 4-hydroxyphenylacetate  (intracellular)
   Genes: CHY_1730

3. 3-Hydroxyphenylacetate,NADH:oxygen oxidoreductase (3-hydroxylating), EC 1.14.14.9
   H2O + (3,4-dihydroxyphenyl)acetate + NAD(+) <-> H(+) + NADH(2-) + 3-hydroxyphenylacetate + dioxygen  (intracellular)
   Genes: CHY_1730

4. L-Tyrosine:oxygen oxidoreductase (deaminating), EC 1.4.3.2
   H(+) + H2O + dioxygen + L-tyrosine zwitterion <-> H(+) + NH4(+) + 3-(4-hydroxyphenyl)pyruvate + hydrogen peroxide  (intracellular)
   Genes: CHY_1086 or CHY_1929

5. L-tyrosine:2-oxoglutarate aminotransferase, EC 2.6.1.1, 2.6.1.5, 2.6.1.57, 2.6.1.9
   2-oxoglutarate + L-tyrosine zwitterion <-> 3-(4-hydroxyphenyl)pyruvate + L-glutamate  (intracellular)
   Genes: CHY_1086 or CHY_1929

6. L-tyrosine:pyruvate aminotransferase, EC 2.6.1.58
   pyruvate + L-tyrosine zwitterion <-> 3-(4-hydroxyphenyl)pyruvate + L-alanine zwitterion  (intracellular)
   Genes: CHY_1086 or CHY_1929

7. 4-fumarylacetoacetate fumarylhydrolase, EC 3.7.1.2
   H2O + 4-fumarylacetoacetate(2-) <-> H(+) + acetoacetate + fumarate(2-)  (intracellular)
   Genes: MetaCyc_GJCN_1811_MONOMER

Genes: CHY_0925, CHY_1730, CHY_1086, CHY_1929, MetaCyc_GJCN_1811_MONOMER